inulin degradation in an organism or community that the file does not name
Subsystem of bin_005 (David-Lee86/min-com-choc), a genome-scale metabolic model of an organism or community that the file does not name. It holds 3 reactions and 2 genes.

reaction | equation | compartment | EC | gene rule | PMID
RXN-22585 | difructose anhydride III + H2O => inulobiose | cytosol | - | - | -
RXN-22587 | inulobiose + H2O => 2 D-fructofuranose | cytosol | - | (bin_005_contig28_12440_13702_-) or (bin_005_contig28_35997_37097_+) | -
4.2.2.18-RXN: (2->1)-beta-D-fructan lyase (alpha-D-fructofuranose-beta-D-fructofuranose-1,2':2,3'-dianhydride-forming) | an inulin => an inulin + difructose anhydride III | cytosol | - | - | -